Glutamate metabolism in Enterococcus faecium EnGen0375
Subsystem of AGORA2 Enterococcus faecium EnGen0375, a genome-scale metabolic model of Enterococcus faecium EnGen0375, version 2.01. It holds 7 reactions and 9 genes.

1. D-Glutamate hydro-lyase (cyclizing)
   D-Glutamate <-> 5-Oxo-D-proline + H2O  (cytosol)
   Genes: pheA or I575_RS10135

2. glutamate racemase, EC 5.1.1.3
   D-Glutamate <-> L-glutamate  (cytosol)
   Genes: 1138937.4.1613.peg
   MetaNetX MNXR31606

3. L-Alanine Transaminase, EC 2.6.1.2
   2-Oxoglutarate + L-alanine <-> L-glutamate + Pyruvate  (cytosol)
   Genes: 1138937.4.1726.peg
   Rhea 19456; KEGG R00258; MetaNetX MNXR95698

4. ATP:L-glutamate 1-phosphotransferase
   ATP + L-glutamate + H+ <-> ADP + L-Glutamyl 1-phosphate  (cytosol)
   Genes: I575_RS05050 or E6A31_RS09165

5. Glutamine Synthetase, EC 6.3.1.2
   ATP + L-glutamate + Ammonium -> ADP + L-glutamine + H+ + phosphate  (cytosol)
   Genes: 1138937.4.2698_18.peg
   Rhea 16172; KEGG R00253; MetaNetX MNXR100024

6. glutaminase, EC 1.4.1.13, 1.4.7.1, 3.5.1.2, 3.5.1.38, 4.3.3.6, 6.3.4.2, 6.3.5.2, 6.3.5.4, 6.3.5.5
   L-glutamine + H2O -> L-glutamate + Ammonium  (cytosol)
   Genes: 1138937.4.1438.peg
   Rhea 15892; KEGG R00256; MetaNetX MNXR100030

7. glutamate dehydrogenase (NADP), EC 1.4.1.4
   L-glutamate + H2O + NADP+ <-> 2-Oxoglutarate + H+ + NADPH + Ammonium  (cytosol)
   Genes: 1138937.4.1083_8.peg
   MetaNetX MNXR82980

Genes: 1138937.4.1726.peg, I575_RS05050, E6A31_RS09165, 1138937.4.2698_18.peg, 1138937.4.1083_8.peg, pheA, I575_RS10135, 1138937.4.1438.peg, 1138937.4.1613.peg